One subsystem of AGORA2 Yersinia enterocolitica subsp palearctica YE 150, a genome-scale metabolic model of Yersinia enterocolitica subsp palearctica YE 150, version 2.01: 85 reactions and 68 genes.

1. 2,3-Cyclic UMP 3-nucleotidohydrolase, EC 3.1.4.16
   2,3-cyclic UMP(1-) + H2O -> 3-UMP(2-) + H+  (cytosol)
   Genes: YE150_RS11715 or WP_005156343.1 or YE150_RS03380

2. 2,3-Cyclic CMP 3-nucleotidohydrolase, EC 3.1.4.16
   2,3-Cyclic CMP + H2O -> 3-cmp + H+  (cytosol)
   Genes: YE150_RS11715 or WP_005156343.1 or YE150_RS03380

3. 2,3-Cyclic AMP 3-nucleotidohydrolase, EC 3.1.4.16
   2,3-Cyclic AMP + H2O -> 3-AMP(2-) + H+  (cytosol)
   Genes: WP_005156343.1 or YE150_RS11715 or YE150_RS03380

4. 2,3-Cyclic GMP 3-nucleotidohydrolase, EC 3.1.4.16
   2,3-Cyclic GMP + H2O -> 3-GMP + H+  (cytosol)
   Genes: WP_005156343.1 or YE150_RS11715 or YE150_RS03380

5. Adenylate Kinase, EC 2.7.4.3
   AMP + ATP <-> 2 ADP  (cytosol)
   Genes: 1329366.3.1990_17.peg

6. Adentylate Kinase (GTP), EC 2.7.4.10, 2.7.4.4
   AMP + GTP <-> ADP + GDP  (cytosol)
   Genes: 1329366.3.1990_17.peg

7. Adenylate Cyclase, EC 4.6.1.1
   ATP -> 3,5-cyclic AMP(1-) + Diphosphate  (cytosol)
   Genes: (YE150_RS04605 or WP_005166106.1 or WP_005158895.1 or YE150_RS08685 or YE150_RS12015) or (WP_005166106.1 or WP_005158895.1 or YE150_RS04605 or YE150_RS12015 or YE150_RS08685) or WP_005160983.1

8. 3, 5-Cyclic-Nucleotide Phosphodiesterase, EC 3.1.4.17, 3.1.4.53
   3,5-cyclic AMP(1-) + H2O -> AMP + H+  (cytosol)
   Genes: WP_005163397.1 or YE150_RS11630 or YE150_RS08745

9. ADPribose Diphosphatase, EC 3.6.1.13
   ADPribose + H2O -> AMP + 2 H+ + alpha-D-Ribose 5-phosphate  (cytosol)
   Genes: WP_005161801.1 or YE150_RS08735

10. Adenosine Monophosphate Deaminase, EC 3.5.4.17, 3.5.4.6
   AMP + H2O + H+ -> IMP + Ammonium  (cytosol)
   Genes: YE150_RS15755 or WP_005165156.1

11. Adenylosuccinate Synthase, EC 6.3.4.4
   L-aspartate + GTP + IMP -> N6-(1,2-Dicarboxyethyl)-AMP + GDP + 2 H+ + phosphate  (cytosol)
   Genes: 1329366.3.3604.peg

12. IMP Dehydrogenase, EC 1.1.1.205
   H2O + IMP + NAD+ -> H+ + NADH + Xanthosine 5-phosphate  (cytosol)
   Genes: 1329366.3.4308_19.peg

13. GMP Synthase, EC 6.3.5.2
   ATP + L-glutamine + H2O + Xanthosine 5-phosphate -> AMP + L-glutamate + GMP + 2 H+ + Diphosphate  (cytosol)
   Genes: 1329366.3.4306_17.peg

14. Guanylate Kinase (GMP:ATP), EC 2.7.4.8
   ATP + GMP <-> ADP + GDP  (cytosol)
   Genes: (WP_004704191.1 or YE150_RS06845) or (YE150_RS06845 or WP_004704191.1)

15. guanylate kinase (GMPdATP), EC 2.7.4.8
   dATP + GMP <-> dADP + GDP  (cytosol)
   Genes: WP_004704191.1 or YE150_RS06845

16. adenylate kinase (dATP)
   AMP + dATP <-> ADP + dADP  (cytosol)
   Genes: 1329366.3.1990_17.peg

17. Nucleoside-Diphosphate Kinase (ATP:dADP), EC 2.7.4.6
   ATP + dADP <-> ADP + dATP  (cytosol)
   Genes: YE150_RS00260 or WP_005159537.1

18. ATP:AMP Phosphotransferase Ec:2.7.4.11
   ATP + dAMP(2-) <-> ADP + dADP  (cytosol)
   Genes: YE150_RS11010 or WP_005158184.1

19. GMP Reductase, EC 1.7.1.7
   GMP + 2 H+ + NADPH -> IMP + NADP+ + Ammonium  (cytosol)
   Genes: 1329366.3.3919.peg

20. 5-Nucleotidase (GMP), EC 3.1.3.5
   GMP + H2O -> Guanosine + phosphate  (cytosol)
   Genes: YE150_RS11080 or YE150_RS11715

21. Guanosine ribohydrolase, EC 3.2.2.1
   Guanosine + H2O -> Guanine + D-ribose  (cytosol)
   Genes: YE150_RS09230

22. guanosine kinase, EC 2.7.1.73
   ATP + Guanosine -> ADP + GMP + H+  (cytosol)
   Genes: YE150_RS11065

23. Guanosine Aminohydrolase, EC 3.5.4.15
   Guanosine + H2O + H+ <-> Ammonium + xanthosine  (cytosol)
   Genes: YE150_RS12625

24. Purine-Nucleoside Phosphorylase (Xanthosine), EC 2.4.2.-, 2.4.2.1
   phosphate + xanthosine <-> alpha-D-Ribose 1-phosphate + Xanthine  (cytosol)
   Genes: (YE150_RS15880 or YE150_RS02565) or WP_005159070.1

25. Purine-Nucleoside Phosphorylase (Adenosine), EC 2.4.2.1
   Adenosine + phosphate <-> Adenine + alpha-D-Ribose 1-phosphate  (cytosol)
   Genes: (YE150_RS15880 or YE150_RS02565) or WP_005159070.1

26. Xanthosine hydrolase, EC 3.2.2.8
   H2O + xanthosine -> D-ribose + Xanthine  (cytosol)
   Genes: YE150_RS09230

27. 5-Nucleotidase (XMP), EC 3.1.3.5
   H2O + Xanthosine 5-phosphate -> phosphate + xanthosine  (cytosol)
   Genes: YE150_RS11715 or YE150_RS11080

28. Ap4A hydrolase, EC 3.6.1.41
   P(1),P(4)-bis(5-adenosyl) tetraphosphate(4-) + H2O -> 2 ADP + 2 H+  (cytosol)
   Genes: YE150_RS02315

29. 3, 5-Bisphosphate Nucleotidase, EC 3.1.3.7, 3.1.3.97
   H2O + adenosine 3,5-bismonophosphate(4-) -> AMP + phosphate  (cytosol)
   Genes: YE150_RS03375

30. 3,5-Cyclic-nucleotide 5-nucleotidohydrolase
   3,5-Cyclic nucleotide + H2O <-> Nucleoside 5-phosphate  (cytosol)
   Genes: YE150_RS08745 or WP_005163397.1 or YE150_RS11630

31. ATPcytidine 5-Phosphotransferase, EC 2.7.1.213, 2.7.1.48
   ATP + Cytidine -> ADP + CMP + H+  (cytosol)
   Genes: YE150_RS12505 or WP_005162352.1

32. cytidine kinase (GTP), EC 2.7.1.213, 2.7.1.48
   Cytidine + GTP -> CMP + GDP + H+  (cytosol)
   Genes: YE150_RS12505 or WP_005162352.1

33. Cytidylate Kinase (CMP), EC 2.7.4.14, 2.7.4.25
   ATP + CMP <-> ADP + CDP  (cytosol)
   Genes: WP_005159905.1 or YE150_RS18135

34. adenylate kinase (CTP)
   AMP + CTP <-> ADP + CDP  (cytosol)
   Genes: 1329366.3.1990_17.peg

35. Nucleoside-Diphosphate Kinase (ATP:CDP), EC 2.7.4.6
   ATP + CDP <-> ADP + CTP  (cytosol)
   Genes: YE150_RS00260 or WP_005159537.1

36. dCTP deaminase, EC 3.5.4.13
   CTP + H2O + H+ -> Ammonium + UTP  (cytosol)
   Genes: YE150_RS12510

37. CTP Synthase (NH3), EC 6.3.4.2
   ATP + Ammonium + UTP -> ADP + CTP + 2 H+ + phosphate  (cytosol)
   Genes: YE150_RS01760 or (WP_005165407.1 or YE150_RS13090)

38. ribonucleoside-triphosphate reductase (CTP), EC 1.17.4.2
   CTP + Reduced thioredoxin -> dCTP + H2O + Oxidized thioredoxin  (cytosol)
   Genes: YE150_RS02995

39. adenylate kinase (dCTP)
   AMP + dCTP <-> ADP + dCDP  (cytosol)
   Genes: 1329366.3.1990_17.peg

40. Cytidylate Kinase (dCMP), EC 2.7.4.13, 2.7.4.14, 2.7.4.25
   ATP + dCMP <-> ADP + dCDP  (cytosol)
   Genes: WP_005159905.1 or YE150_RS18135

41. Nucleoside-Diphosphate Kinase (ATP:dCDP), EC 2.7.4.6
   ATP + dCDP <-> ADP + dCTP  (cytosol)
   Genes: YE150_RS00260 or WP_005159537.1

42. dCTP deaminase, EC 3.5.4.13
   dCTP + H2O + H+ -> dUTP + Ammonium  (cytosol)
   Genes: YE150_RS12510

43. adenylate kinase (dUTP)
   AMP + dUTP <-> ADP + dUDP  (cytosol)
   Genes: 1329366.3.1990_17.peg

44. Nucleoside-Diphosphate Kinase (ATP:dUDP), EC 2.7.4.6
   ATP + dUDP <-> ADP + dUTP  (cytosol)
   Genes: YE150_RS00260 or WP_005159537.1

45. ATP:dUMP Phosphotransferase, EC 3.2.1.18
   ATP + dUMP <-> ADP + dUDP  (cytosol)
   Genes: (WP_004704191.1 or YE150_RS06845) or WP_005157960.1

46. UTPcytidine 5-phosphotransferase, EC 2.7.1.48
   Cytidine + UTP -> CMP + H+ + UDP  (cytosol)
   Genes: YE150_RS12505 or WP_005162352.1

47. Nucleoside-Diphosphate Kinase (ATP:UDP), EC 2.7.4.6
   ATP + UDP <-> ADP + UTP  (cytosol)
   Genes: 1329366.3.4291_16.peg

48. ribonucleoside-triphosphate reductase (UTP), EC 1.17.4.2
   Reduced thioredoxin + UTP -> dUTP + H2O + Oxidized thioredoxin  (cytosol)
   Genes: YE150_RS02995

49. Uridine triphosphate:AMP phosphotransferase, EC 2.7.4.10
   AMP + UTP <-> ADP + UDP  (cytosol)
   Genes: 1329366.3.1990_17.peg

50. Ribonucleoside-Diphosphate Reductase (CDP), EC 1.17.4.1
   CDP + Reduced thioredoxin -> dCDP + H2O + Oxidized thioredoxin  (cytosol)
   Genes: YE150_RS18855 or (YE150_RS00905 and YE150_RS00915 and YE150_RS00910) or YE150_RS18850

51. Deoxyguanylate Kinase (dGMP:ATP), EC 2.7.4.12, 2.7.4.13, 2.7.4.8
   ATP + dGMP <-> ADP + dGDP  (cytosol)
   Genes: (WP_004704191.1 or YE150_RS06845) or (YE150_RS06845 or WP_004704191.1)

52. adenylate kinase (dGTP)
   AMP + dGTP <-> ADP + dGDP  (cytosol)
   Genes: 1329366.3.1990_17.peg

53. Nucleoside-Diphosphate Kinase (ATP:dGDP), EC 2.7.4.6
   ATP + dGDP <-> ADP + dGTP  (cytosol)
   Genes: YE150_RS00260 or WP_005159537.1

54. Nucleoside triphosphate tripolyhydrolase, EC 3.1.5.1
   dGTP + H2O -> Deoxyguanosine + triphosphate(5-)  (cytosol)
   Genes: WP_005164096.1

55. adenylate kinase (Inorganic triphosphate), EC 2.7.4.3
   AMP + triphosphate(5-) <-> ADP + Diphosphate  (cytosol)
   Genes: YE150_RS11010 or WP_005158184.1

56. Deoxyuridine Kinase (ATP:Deoxyuridine), EC 2.7.1.145, 2.7.1.21
   ATP + Deoxyuridine -> ADP + dUMP + H+  (cytosol)
   Genes: (WP_005164158.1 or YE150_RS15035) or WP_005163305.1

57. Thymidylate Synthase, EC 2.1.1.45
   dUMP + 5,10-Methylenetetrahydrofolate -> 7,8-Dihydrofolate + dTMP  (cytosol)
   Genes: 1329366.3.4071_20.peg

58. DTMP Kinase, EC 2.7.4.12, 2.7.4.13, 2.7.4.9
   ATP + dTMP -> ADP + dTDP  (cytosol)
   Genes: YE150_RS17605 or WP_005157960.1

59. adenylate kinase (dTTP)
   AMP + dTTP <-> ADP + dTDP  (cytosol)
   Genes: 1329366.3.1990_17.peg

60. Nucleoside-Diphosphate Kinase (ATP:dTDP), EC 2.7.4.6
   ATP + dTDP <-> ADP + dTTP  (cytosol)
   Genes: YE150_RS00260 or WP_005159537.1

61. Deoxyuridine Phosphorylase, EC 2.4.2.1, 2.4.2.2, 2.4.2.3, 2.4.2.4
   Deoxyuridine + phosphate <-> 2-Deoxy-D-ribose 1-phosphate + uracil  (cytosol)
   Genes: (YE150_RS15880 or YE150_RS02565) or WP_005159070.1

62. guanosine-5-triphosphate,3-diphosphate diphosphatase, EC 3.6.1.40
   Guanosine 3-diphosphate 5-triphosphate + H2O -> H+ + phosphate + Guanosine 3,5-bis(diphosphate)  (cytosol)
   Genes: YE150_RS04740

63. guanosine-3,5-bis(diphosphate) 3-diphosphatase, EC 3.1.7.2
   H2O + Guanosine 3,5-bis(diphosphate) -> GDP + Diphosphate  (cytosol)
   Genes: YE150_RS06835

64. Guanylate Cyclase, EC 4.6.1.1, 4.6.1.2
   GTP -> 3,5-cyclic GMP(1-) + Diphosphate  (cytosol)
   Genes: WP_005160983.1

65. 3, 5-Cyclic-Nucleotide Phosphodiesterase, EC 3.1.4.17, 3.1.4.35
   3,5-cyclic GMP(1-) + H2O -> GMP + H+  (cytosol)
   Genes: YE150_RS11630 or WP_005163397.1 or YE150_RS08745

66. Inosine hydrolase, EC 3.2.2.8
   H2O + Inosine -> Hypoxanthine + D-ribose  (cytosol)
   Genes: YE150_RS09230 or WP_005164746.1

67. Nucleoside-Diphosphate Kinase (ATP:GDP), EC 2.7.4.6
   ATP + GDP <-> ADP + GTP  (cytosol)
   Genes: YE150_RS00260 or WP_005159537.1

68. Nucleoside-Diphosphate Kinase (ATP:DIDP), EC 2.7.4.6
   ATP + dIDP <-> ADP + dITP(4-)  (cytosol)
   Genes: WP_005159537.1

69. ATP:nucleoside-phosphate phosphotransferase
   ATP + Nucleoside phosphate <-> ADP + Nucleoside diphosphate  (cytosol)
   Genes: YE150_RS06845 or WP_004704191.1

70. 5-Nucleotidase (dAMP), EC 3.1.3.5, 3.1.3.89
   dAMP(2-) + H2O -> 2-deoxyadenosine + phosphate  (cytosol)
   Genes: YE150_RS11715 or YE150_RS11080

71. Deoxyadenosine Deaminase, EC 3.5.4.4
   2-deoxyadenosine + H2O + H+ -> Deoxyinosine + Ammonium  (cytosol)
   Genes: WP_005164774.1 or YE150_RS15465

72. 5-Nucleotidase (AMP), EC 3.1.3.5
   AMP + H2O -> Adenosine + phosphate  (cytosol)
   Genes: YE150_RS11080 or YE150_RS11715

73. Adenosine Kinase, EC 2.7.1.20, 2.7.1.74
   Adenosine + ATP -> ADP + AMP + H+  (cytosol)
   Genes: WP_005156836.1 or YE150_RS02040

74. 5-Nucleotidase (dGMP), EC 3.1.3.5, 3.1.3.89
   dGMP + H2O -> Deoxyguanosine + phosphate  (cytosol)
   Genes: YE150_RS11715 or YE150_RS11080

75. Ribonucleoside-Diphosphate Reductase (ADP), EC 1.17.4.1
   ADP + Reduced thioredoxin -> dADP + H2O + Oxidized thioredoxin  (cytosol)
   Genes: YE150_RS18855 or (YE150_RS00905 and YE150_RS00915 and YE150_RS00910) or YE150_RS18850

76. Ribonucleoside-Diphosphate Reductase (GDP), EC 1.17.4.1
   GDP + Reduced thioredoxin -> dGDP + H2O + Oxidized thioredoxin  (cytosol)
   Genes: YE150_RS18855 or (YE150_RS00915 and YE150_RS00905 and YE150_RS00910) or YE150_RS18850

77. Ribonucleoside-Diphosphate Reductase (UDP), EC 1.17.4.1
   Reduced thioredoxin + UDP -> dUDP + H2O + Oxidized thioredoxin  (cytosol)
   Genes: YE150_RS18855 or (YE150_RS00910 and YE150_RS00915 and YE150_RS00905) or YE150_RS18850

78. ribonucleoside-triphosphate reductase (ATP), EC 1.17.4.2
   ATP + Reduced thioredoxin -> dATP + H2O + Oxidized thioredoxin  (cytosol)
   Genes: YE150_RS02995

79. ribonucleoside-triphosphate reductase (GTP), EC 1.17.4.2
   GTP + Reduced thioredoxin -> dGTP + H2O + Oxidized thioredoxin  (cytosol)
   Genes: YE150_RS02995

80. Sulfate Adenylyltransferase, EC 2.7.7.4
   ATP + H+ + sulfate -> 5-adenylyl sulfate(2-) + Diphosphate  (cytosol)
   Genes: 1329366.3.2279_9.peg or 1329366.3.2280_10.peg

81. Adenylyl-Sulfate Kinase, EC 2.7.1.25
   5-adenylyl sulfate(2-) + ATP -> ADP + H+ + Phosphoadenosine phosphosulfate  (cytosol)
   Genes: 1329366.3.2278.peg

82. Thymidine Kinase (ATP:Thymidine), EC 2.7.1.145, 2.7.1.21
   ATP + Thymidine -> ADP + dTMP + H+  (cytosol)
   Genes: (YE150_RS15035 or WP_005164158.1) or WP_005163305.1

83. UMP Kinase, EC 2.7.4.14, 2.7.4.22, 2.7.4.4
   ATP + UMP <-> ADP + UDP  (cytosol)
   Genes: (WP_005158184.1 or YE150_RS11010) or (YE150_RS06845 or WP_004704191.1)

84. ITPcytidine 5-phosphotransferase, EC 2.7.4.14
   Cytidine + ITP(3-) -> CMP + H+ + IDP(3-)  (cytosol)
   Genes: YE150_RS18135 or WP_005159905.1

85. Nucleoside-Diphosphate Kinase (ATP:IDP), EC 2.7.4.6
   ATP + IDP(3-) <-> ADP + ITP(3-)  (cytosol)
   Genes: YE150_RS00260 or WP_005159537.1

Subsystem: Nucleotide interconversion